Pathway: D-Amino acid metabolism - Alteromonas mediterranea DE1
KEGG pathway amaa00470
Organism: Alteromonas mediterranea DE1 (Prokaryotes > Bacteria > other Gammaproteobacteria > Alteromonas)
Derived from the reference map by orthology, which does not show that the pathway is active here.
Class: Metabolism > Metabolism of other amino acids

Reactions:
D-Ornithine <=> 5-Amino-2-oxopentanoic acid. D-Ornithine + 2-Oxo acid <=> 5-Amino-2-oxopentanoic acid + D-Amino acid (R02459, EC 2.6.1.21). Catalysed by D-alanine transaminase: amad1_11590.
D-Arginine <=> 5-Guanidino-2-oxopentanoate. D-Arginine + 2-Oxo acid <=> 5-Guanidino-2-oxopentanoate + D-Amino acid (R02924, EC 2.6.1.21). Catalysed by D-alanine transaminase: amad1_11590.
L-Arginine <=> D-Arginine (R00567, EC 5.1.1.10). Catalysed by amino-acid racemase: amad1_19865.
L-Alanine <=> D-Alanine (R00401, EC 5.1.1.1). Catalysed by alanine racemase: amad1_02720.
D-Alanine <=> Pyruvate. D-Alanine + 2-Oxoglutarate <=> Pyruvate + D-Glutamate (R01148, EC 2.6.1.21). Catalysed by D-alanine transaminase: amad1_11590.
D-Alanine => D-Alanyl-D-alanine. ATP + 2 D-Alanine <=> ADP + Orthophosphate + D-Alanyl-D-alanine (R01150, EC 6.3.2.4). Catalysed by D-alanine-D-alanine ligase: amad1_15090.
D-Alanine <=> Pyruvate. D-Amino acid + Pyruvate <=> 2-Oxo acid + D-Alanine (R01344, EC 2.6.1.21). Catalysed by D-alanine transaminase: amad1_11590.
L-Glutamine <=> D-Glutamine (R00579, EC 5.1.1.10). Catalysed by amino-acid racemase: amad1_19865.
D-Glutamine => D-Glutamate. D-Glutamine + H2O <=> D-Glutamate + Ammonia (R01579, EC 3.5.1.2). Catalysed by glutaminase: amad1_13940.
D-Glutamate => UDP-N-acetylmuramoyl-L-alanyl-D-glutamate. ATP + UDP-N-acetylmuramoyl-L-alanine + D-Glutamate <=> ADP + Orthophosphate + UDP-N-acetylmuramoyl-L-alanyl-D-glutamate (R02783, EC 6.3.2.9). Catalysed by UDP-N-acetylmuramoylalanine--D-glutamate ligase: amad1_15110.
L-Serine <=> D-Serine (R00589, EC 5.1.1.10). Catalysed by amino-acid racemase: amad1_19865.
L-Ornithine <=> D-Ornithine (R00672, EC 5.1.1.10). Catalysed by amino-acid racemase: amad1_19865.
D-Phenylalanine <=> Phenylpyruvate. D-Phenylalanine + 2-Oxoglutarate <=> Phenylpyruvate + D-Glutamate (R01582, EC 2.6.1.21). Catalysed by D-alanine transaminase: amad1_11590.
L-Cysteine <=> D-Cysteine (R00903, EC 5.1.1.10). Catalysed by amino-acid racemase: amad1_19865.
LL-2,6-Diaminoheptanedioate <=> meso-2,6-Diaminoheptanedioate (R02735, EC 5.1.1.7). Catalysed by diaminopimelate epimerase: dapF (amad1_01000).
meso-2,6-Diaminoheptanedioate => L-Lysine. meso-2,6-Diaminoheptanedioate <=> L-Lysine + CO2 (R00451, EC 4.1.1.20). Catalysed by diaminopimelate decarboxylase: amad1_01005.
L-Lysine <=> D-Lysine (R00460, EC 5.1.1.10). Catalysed by amino-acid racemase: amad1_19865.
D-Lysine => 6-Amino-2-oxohexanoate. D-Lysine + 2-Oxo acid <=> 6-Amino-2-oxohexanoate + D-Amino acid (R02851, EC 2.6.1.21). Catalysed by D-alanine transaminase: amad1_11590.
